A KEGG organism pathway
Organism: Arthrobacter sp. MN05-02 (Prokaryotes > Bacteria > Actinomycetota > Arthrobacter)
Genes are placed on KEGG's reference pathway by orthology. The organism may not use every step.
Only part of this genome's gene assignments is listed here.

## Reaction sequence 1 (genes listed for only part of it)
(1) 5-Phospho-alpha-D-ribose 1-diphosphate <=> 1-(5-Phospho-D-ribosyl)-ATP. 1-(5-Phospho-D-ribosyl)-ATP + Diphosphate <=> ATP + 5-Phospho-alpha-D-ribose 1-diphosphate (R01071, EC 2.4.2.17). Catalysed by ATP phosphoribosyltransferase: hisG (MN0502_15580).
(2) 1-(5-Phospho-D-ribosyl)-ATP => Phosphoribosyl-AMP. 1-(5-Phospho-D-ribosyl)-ATP + H2O <=> Phosphoribosyl-AMP + Diphosphate (R04035, EC 3.6.1.31). Catalysed by phosphoribosyl-ATP pyrophosphohydrolase: hisE (MN0502_15570).
(3) Phosphoribosyl-AMP => 5-(5-Phospho-D-ribosylaminoformimino)-1-(5-phosphoribosyl)-imidazole-4-carboxamide. Phosphoribosyl-AMP + H2O <=> 5-(5-Phospho-D-ribosylaminoformimino)-1-(5-phosphoribosyl)-imidazole-4-carboxamide (R04037, EC 3.5.4.19). Catalysed by phosphoribosyl-AMP cyclohydrolase: hisI (MN0502_15610).
(4) 5-(5-Phospho-D-ribosylaminoformimino)-1-(5-phosphoribosyl)-imidazole-4-carboxamide <=> N-(5'-Phospho-D-1'-ribulosylformimino)-5-amino-1-(5''-phospho-D-ribosyl)-4-imidazolecarboxamide (R04640, EC 5.3.1.16). Catalysed by phosphoribosyl isomerase A: hisA (MN0502_12520).
(5) N-(5'-Phospho-D-1'-ribulosylformimino)-5-amino-1-(5''-phospho-D-ribosyl)-4-imidazolecarboxamide => D-erythro-1-(Imidazol-4-yl)glycerol 3-phosphate. N-(5'-Phospho-D-1'-ribulosylformimino)-5-amino-1-(5''-phospho-D-ribosyl)-4-imidazolecarboxamide + L-Glutamine <=> D-erythro-1-(Imidazol-4-yl)glycerol 3-phosphate + 1-(5'-Phosphoribosyl)-5-amino-4-imidazolecarboxamide + L-Glutamate (R04558, EC 4.3.2.10). Catalysed by imidazole glycerol-phosphate synthase subunit HisF: hisF (MN0502_15590); imidazole glycerol-phosphate synthase subunit HisH: hisH (MN0502_12500).
(6) D-erythro-1-(Imidazol-4-yl)glycerol 3-phosphate => 3-(Imidazol-4-yl)-2-oxopropyl phosphate. D-erythro-1-(Imidazol-4-yl)glycerol 3-phosphate <=> 3-(Imidazol-4-yl)-2-oxopropyl phosphate + H2O (R03457, EC 4.2.1.19). Catalysed by imidazoleglycerol-phosphate dehydratase: hisB (MN0502_12490).
(7) 3-(Imidazol-4-yl)-2-oxopropyl phosphate <=> L-Histidinol phosphate. L-Histidinol phosphate + 2-Oxoglutarate <=> 3-(Imidazol-4-yl)-2-oxopropyl phosphate + L-Glutamate (R03243, EC 2.6.1.9). Catalysed by histidinol-phosphate aminotransferase: hisC (MN0502_12480), pat (MN0502_31620).
(8) L-Histidinol phosphate => L-Histidinol. Reaction R03013.
(9) L-Histidinol => L-Histidinal. L-Histidinol + NAD+ <=> L-Histidinal + NADH + H+ (R03012, EC 1.1.1.23). Catalysed by histidinol dehydrogenase: hisD (MN0502_13640).
(10) L-Histidinal => L-Histidine. L-Histidinal + H2O + NAD+ <=> L-Histidine + NADH + H+ (R01163, EC 1.1.1.23). Catalysed by histidinol dehydrogenase: hisD.

## Reaction sequence 2 (genes listed for only part of it)
(1) L-Histidine => Urocanate. L-Histidine <=> Urocanate + Ammonia (R01168, EC 4.3.1.3). Catalysed by histidine ammonia-lyase: hutH (MN0502_11230).
(2) Urocanate => 4-Imidazolone-5-propanoate. 4-Imidazolone-5-propanoate <=> Urocanate + H2O (R02914, EC 4.2.1.49). Catalysed by urocanate hydratase: hutU (MN0502_11260).
(3) 4-Imidazolone-5-propanoate => N-Formimino-L-glutamate. 4-Imidazolone-5-propanoate + H2O <=> N-Formimino-L-glutamate (R02288, EC 3.5.2.7). Catalysed by imidazolonepropionase: hutI (MN0502_11280).
(4) N-Formimino-L-glutamate => N-Formyl-L-glutamate. Reaction R02286.
(5) N-Formyl-L-glutamate => L-Glutamate. Reaction R00525.

This pathway is Histidine metabolism - Arthrobacter sp. MN05-02.
KEGG pathway artm00340
Class: Metabolism > Amino acid metabolism

## Modules complete in this genome
  Histidine biosynthesis, PRPP => histidine (M00026)
